# Cardiolipin Biosynthesis CL(i-12:0/13:0/i-14:0/i-24:0) (SMP0228188)

Organism: Homo sapiens
Category: Metabolite Pathway / Metabolic

## Reactions among these elements
1. Dihydroxyacetone phosphate + NADH => Glycerol 3-phosphate + NAD; catalysed by Glycerol-3-phosphate dehydrogenase [NAD(+)], cytoplasmic (GPD1)
2. Isododecanoyl-CoA + Glycerol 3-phosphate => Coenzyme A + LysoPA(i-12:0/0:0); catalysed by Glycerol-3-phosphate acyltransferase (GPAM)

## Proteins
Glycerol-3-phosphate dehydrogenase [NAD(+)], cytoplasmic (GPD1, P21695); 1-Acyl-sn-glycerol-3-phosphate acyltransferase epsilon (AGPAT5, Q9NUQ2); Phosphatidate cytidylyltransferase 2 (CDS2, O95674); CDP-diacylglycerol--glycerol-3-phosphate 3-phosphatidyltransferase, mitochondrial (PGS1, Q32NB8); Phosphatidylglycerophosphatase and protein-tyrosine phosphatase 1 (PTPMT1, Q8WUK0); Cardiolipin synthase (CRLS1, Q9UJA2); Glycerol-3-phosphate acyltransferase

## Genes in the diagram
GPAM

## Metabolites
CDP-DG(i-14:0/i-24:0); Coenzyme A; Cytidine monophosphate; Cytidine triphosphate; Dihydroxyacetone phosphate; Glycerol 3-phosphate; Hydrogen Ion; Isododecanoyl-CoA; LysoPA(i-12:0/0:0); NAD; NADH; PG(16:0/16:0); Phosphate; Pyrophosphate; Tridecanoyl-CoA; Water

## Summary
Cardiolipin (CL) is an important component of the inner mitochondrial membrane where it constitutes about 20% of the total lipid composition. It is essential for the optimal function of numerous enzymes that are involved in mitochondrial energy metabolism (Wikipedia). Cardiolipin biosynthesis occurs mainly in the mitochondria, but there also exists an alternative synthesis route for CDP-diacylglycerol that takes place in the endoplasmic reticulum. This second route may supplement this pathway. All membrane-localized enzymes are coloured dark green in the image. First, dihydroxyacetone phosphate (or glycerone phosphate) from glycolysis is used by the cytosolic enzyme glycerol-3-phosphate dehydrogenase [NAD(+)] to synthesize sn-glycerol 3-phosphate. Second, the mitochondrial outer membrane enzyme glycerol-3-phosphate acyltransferase esterifies an acyl-group to the sn-1 position of sn-glycerol 3-phosphate to form 1-acyl-sn-glycerol 3-phosphate (lysophosphatidic acid or LPA). Third, the enzyme 1-acyl-sn-glycerol-3-phosphate acyltransferase converts LPA into phosphatidic acid (PA or 1,2-diacyl-sn-glycerol 3-phosphate) by esterifying an acyl-group to the sn-2 position of the glycerol backbone. PA is then transferred to the inner mitochondrial membrane to continue cardiolipin synthesis. Fourth, magnesium-dependent phosphatidate cytidylyltransferase catalyzes the conversion of PA into CDP-diacylglycerol. Fifth, CDP-diacylglycerol--glycerol-3-phosphate 3-phosphatidyltransferase synthesizes phosphatidylglycerophosphate (PGP). Sixth, phosphatidylglycerophosphatase and protein-tyrosine phosphatase dephosphorylates PGP to form phosphatidylglycerol (PG). Last, cardiolipin synthase catalyzes the synthesis of cardiolipin by transferring a phosphatidyl group from a second CDP-diacylglycerol to PG. It requires a divalent metal cation cofactor.

## References
PMID 16678169, PMID 21173190, PMID 22409430, PMID 18238778, PMID 16460752, PMID 24549054, PMID 7772607, PMID 14702039, PMID 17974005